Cardiolipin Biosynthesis CL(18:3(6Z,9Z,12Z)/18:3(9Z,12Z,15Z)/20:0/20:1(13Z)) (SMP0082058, PW083074)

Organism: Arabidopsis thaliana
Category: Metabolite Pathway / Metabolic

Description:
Cardiolipin (CL) is an important component of the inner mitochondrial membrane, and it is essential for the optimal function of numerous enzymes that are involved in mitochondrial energy metabolism (Wikipedia). Cardiolipin biosynthesis occurs mainly in the mitochondria. All membrane-localized enzymes are coloured dark green in the image. First, dihydroxyacetone phosphate (or glycerone phosphate) from glycolysis is used by the chloroplastic enzyme glycerol-3-phosphate dehydrogenase [NAD(+)] to synthesize sn-glycerol 3-phosphate. Second, the mitochondrial enzyme glycerol-3-phosphate acyltransferase esterifies an acyl-group to the sn-1 position of sn-glycerol 3-phosphate to form 1-acyl-sn-glycerol 3-phosphate (lysophosphatidic acid or LPA). Third, the enzyme 1-acyl-sn-glycerol-3-phosphate acyltransferase converts LPA into phosphatidic acid (PA or 1,2-diacyl-sn-glycerol 3-phosphate) by esterifying an acyl-group to the sn-2 position of the glycerol backbone. PA is then transferred to the inner mitochondrial membrane to continue cardiolipin synthesis. Fourth, magnesium-dependent phosphatidate cytidylyltransferase catalyzes the conversion of PA into CDP-diacylglycerol. Fifth, CDP-diacylglycerol--glycerol-3-phosphate 3-phosphatidyltransferase synthesizes phosphatidylglycerophosphate (PGP). Sixth, phosphatidylglycerophosphatase and protein-tyrosine phosphatase dephosphorylates PGP to form phosphatidylglycerol (PG). Last, cardiolipin synthase catalyzes the synthesis of cardiolipin by transferring a phosphatidyl group from a second CDP-diacylglycerol to PG. It requires a divalent metal cation cofactor.

Reactions and transport:
1. NADH + Dihydroxyacetone phosphate + Hydrogen Ion => NAD + Glycerol 3-phosphate; catalysed by Glycerol-3-phosphate dehydrogenase [NAD(+)], chloroplastic (DHAPRD)
2. gamma-Linolenoyl-CoA + Glycerol 3-phosphate => Coenzyme A + LPA(18:3(6Z,9Z,12Z)/0:0); catalysed by glycerol-3-phosphate acyltransferase 1 (GPAT1)
3. alpha-Linolenoyl-CoA + LPA(18:3(6Z,9Z,12Z)/0:0) => Coenzyme A + PA(18:3(6Z,9Z,12Z)/18:3(9Z,12Z,15Z)); catalysed by 1-acyl-sn-glycerol-3-phosphate acyltransferase 3 (LPAT3)
4. Transport: PA(18:3(6Z,9Z,12Z)/18:3(9Z,12Z,15Z)) [Mitochondrial Outer Membrane] => PA(18:3(6Z,9Z,12Z)/18:3(9Z,12Z,15Z)) [Mitochondrial Inner Membrane]
5. Cytidine triphosphate + PA(18:3(6Z,9Z,12Z)/18:3(9Z,12Z,15Z)) => CDP-DG(18:3(6Z,9Z,12Z)/18:3(9Z,12Z,15Z)) + Pyrophosphate; catalysed by Phosphatidate cytidylyltransferase 1 (CDS1); EC 2.7.7.41
6. CDP-DG(18:3(6Z,9Z,12Z)/18:3(9Z,12Z,15Z)) + Glycerol 3-phosphate => Cytidine monophosphate + PGP(18:3(6Z,9Z,12Z)/18:3(9Z,12Z,15Z)); catalysed by CDP-diacylglycerol--glycerol-3-phosphate 3-phosphatidyltransferase 1, chloroplastic (PGP1); EC 2.7.8.5
7. Water + PGP(18:3(6Z,9Z,12Z)/18:3(9Z,12Z,15Z)) => PG(18:3(6Z,9Z,12Z)/18:3(9Z,12Z,15Z)) + Phosphate; catalysed by Putative dual specificity protein phosphatase DSP8 (AT2G35680)
8. PG(18:3(6Z,9Z,12Z)/18:3(9Z,12Z,15Z)) + CDP-DG(20:0/20:1(13Z)) => Cytidine monophosphate + CL(18:3(6Z,9Z,12Z)/18:3(9Z,12Z,15Z)/20:0/20:1(13Z)); catalysed by Cardiolipin synthase (CMP-forming), mitochondrial (CLS)

Linked pathways:
Glycolysis via Dihydroxyacetone phosphate

Proteins:
Cardiolipin synthase (CMP-forming), mitochondrial (CLS, Q93YW7); Phosphatidate cytidylyltransferase 1 (CDS1, O04928); 1-acyl-sn-glycerol-3-phosphate acyltransferase 3 (LPAT3, Q9SYC8); Putative dual specificity protein phosphatase DSP8 (AT2G35680, Q9ZQP1); glycerol-3-phosphate acyltransferase 1 (GPAT1, Q9SHJ5); CDP-diacylglycerol--glycerol-3-phosphate 3-phosphatidyltransferase 1, chloroplastic (PGP1, O80952); Glycerol-3-phosphate dehydrogenase [NAD(+)] 1, chloroplastic (DHAPRD, Q9SCX9)

Metabolites:
CDP-DG(18:3(6Z,9Z,12Z)/18:3(9Z,12Z,15Z)); CDP-DG(20:0/20:1(13Z)); CL(18:3(6Z,9Z,12Z)/18:3(9Z,12Z,15Z)/20:0/20:1(13Z)); Coenzyme A; Cytidine monophosphate; Cytidine triphosphate; Dihydroxyacetone phosphate; Glycerol 3-phosphate; Hydrogen Ion; LPA(18:3(6Z,9Z,12Z)/0:0); NAD; NADH; PA(18:3(6Z,9Z,12Z)/18:3(9Z,12Z,15Z)); PG(18:3(6Z,9Z,12Z)/18:3(9Z,12Z,15Z)); PGP(18:3(6Z,9Z,12Z)/18:3(9Z,12Z,15Z)); Phosphate; Pyrophosphate; Water; alpha-Linolenoyl-CoA; gamma-Linolenoyl-CoA

References:
PMID 22409430, PMID 22303259, PMID 9628582, PMID 27862469, PMID 14593172, PMID 12897259, PMID 11130712, PMID 14993207, PMID 9085581, PMID 12068104, PMID 10617197